Cardiolipin Biosynthesis CL(i-13:0/i-15:0/i-17:0/18:0) (PW598500)

Organism: Bos taurus
Category: Metabolic
Propagated by homology from PW449402

Summary
Cardiolipin (CL) is an important component of the inner mitochondrial membrane where it constitutes about 20% of the total lipid composition. It is essential for the optimal function of numerous enzymes that are involved in mitochondrial energy metabolism (Wikipedia). Cardiolipin biosynthesis occurs mainly in the mitochondria, but there also exists an alternative synthesis route for CDP-diacylglycerol that takes place in the endoplasmic reticulum. This second route may supplement this pathway. All membrane-localized enzymes are coloured dark green in the image. First, dihydroxyacetone phosphate (or glycerone phosphate) from glycolysis is used by the cytosolic enzyme glycerol-3-phosphate dehydrogenase [NAD(+)] to synthesize sn-glycerol 3-phosphate. Second, the mitochondrial outer membrane enzyme glycerol-3-phosphate acyltransferase esterifies an acyl-group to the sn-1 position of sn-glycerol 3-phosphate to form 1-acyl-sn-glycerol 3-phosphate (lysophosphatidic acid or LPA). Third, the enzyme 1-acyl-sn-glycerol-3-phosphate acyltransferase converts LPA into phosphatidic acid (PA or 1,2-diacyl-sn-glycerol 3-phosphate) by esterifying an acyl-group to the sn-2 position of the glycerol backbone. PA is then transferred to the inner mitochondrial membrane to continue cardiolipin synthesis. Fourth, magnesium-dependent phosphatidate cytidylyltransferase catalyzes the conversion of PA into CDP-diacylglycerol. Fifth, CDP-diacylglycerol--glycerol-3-phosphate 3-phosphatidyltransferase synthesizes phosphatidylglycerophosphate (PGP). Sixth, phosphatidylglycerophosphatase and protein-tyrosine phosphatase dephosphorylates PGP to form phosphatidylglycerol (PG). Last, cardiolipin synthase catalyzes the synthesis of cardiolipin by transferring a phosphatidyl group from a second CDP-diacylglycerol to PG. It requires a divalent metal cation cofactor.

Proteins
Glycerol-3-phosphate dehydrogenase [NAD(+)], cytoplasmic (GPD1, Q5EA88); Glycerol-3-phosphate dehydrogenase [NAD(+)], cytoplasmic (GPD1, Q2HJE6); Phosphatidate cytidylyltransferase 2 (CDS2, A0JNC1); CDP-diacylglycerol--glycerol-3-phosphate 3-phosphatidyltransferase, mitochondrial (PGS1, Q2KJ28); Glycerol-3-phosphate acyltransferase; 1-Acyl-sn-glycerol-3-phosphate acyltransferase epsilon; Phosphatidylglycerophosphatase and protein-tyrosine phosphatase 1; Cardiolipin synthase

Genes in the diagram
GPAM, AGPAT4, PTPMT1, CRLS1

Metabolites
CDP-DG(i-13:0/i-15:0); Coenzyme A; Cytidine monophosphate; Cytidine triphosphate; Dihydroxyacetone phosphate; Glycerol 3-phosphate; Hydrogen Ion; Isopentadecanoyl-CoA; Isotridecanoyl-CoA; LysoPA(i-13:0/0:0); NAD; NADH; PA(i-13:0/i-15:0); PG(16:0/16:0); PGP(i-13:0/i-15:0); Phosphate; Pyrophosphate; Water

Reactions among these elements
1. Dihydroxyacetone phosphate + NADH => Glycerol 3-phosphate + NAD; catalyst: Glycerol-3-phosphate dehydrogenase [NAD(+)], cytoplasmic (GPD1)
2. Isotridecanoyl-CoA + Glycerol 3-phosphate => Coenzyme A + LysoPA(i-13:0/0:0); catalyst: Glycerol-3-phosphate acyltransferase
3. LysoPA(i-13:0/0:0) + Isopentadecanoyl-CoA => PA(i-13:0/i-15:0) + Coenzyme A; catalyst: 1-Acyl-sn-glycerol-3-phosphate acyltransferase epsilon
4. Cytidine triphosphate + PA(i-13:0/i-15:0) => Pyrophosphate + CDP-DG(i-13:0/i-15:0); catalyst: Phosphatidate cytidylyltransferase 2
5. CDP-DG(i-13:0/i-15:0) + Glycerol 3-phosphate => PGP(i-13:0/i-15:0) + Cytidine monophosphate; catalyst: CDP-diacylglycerol--glycerol-3-phosphate 3-phosphatidyltransferase, mitochondrial